GCA_029023865.1 (dienerlab/2026_strain_course): poly(ribitol phosphate) wall teichoic acid biosynthesis I (B. subtilis)
Organism: an organism or community that the file does not name
8 reactions and 10 genes.

1. ATP phosphohydrolase (protein-secreting), EC 7.6.2.2
   H2O + ATP → Phosphate + H+ + ADP  (cytosol)
   Genes: CP118969_1_626 or CP118969_1_1165 or CP118969_1_1238 or CP118969_1_1552 or CP118969_1_1613 or CP118969_1_423 or CP118969_1_696 or CP118969_1_697

2. UDP-N-acetyl-D-glucosamine 2-epimerase, EC 5.1.3.14
   H2O + UDP-N-acetylglucosamine → UDP + N-Acetyl-D-mannosamine  (cytosol)

3. UDP-N-acetyl-D-glucosamine 2-epimerase, EC 5.1.3.14
   UDP-N-acetylglucosamine ⇌ UDP-N-acetyl-D-mannosamine  (cytosol)
   Genes: CP118969_1_1283

4. N-acetyl-D-mannosamine N-acetylmannosaminohydrolase, EC 5.1.3.14
   H2O + UDP-N-acetyl-D-mannosamine → UDP + N-Acetyl-D-mannosamine  (cytosol)
   Genes: CP118969_1_1283

5. Teichoic acid (unsubstituted) export, EC 7.5.2.4
   Prenol-45n teichoic acid + Peptidoglycan polymer (n-1 subunits) ⇌ H+ + Undecaprenylphosphate + glycerol teichoic acid (n=45), linked, unsubstituted  (cytosol)
   Genes: CP118969_1_1613

6. UDP-N-acetyl-D-glucosamine:undecaprenyl-phosphate N-acetyl-D-glucosamine phosphotransferase, EC 2.7.8.33
   UDP-N-acetylglucosamine + Undecaprenylphosphate ⇌ UMP + Undecaprenyl diphospho N-acetyl-glucosamine  (cytosol)
   Genes: CP118969_1_597

7. Teichoic acid (glucose substituted) export, EC 7.5.2.4
   Peptidoglycan polymer (n-1 subunits) + Prenol-45n teichoic acid-glucose substituted ⇌ H+ + Undecaprenylphosphate + glycerol teichoic acid (n=45), linked, glucose substituted  (cytosol)
   Genes: CP118969_1_1613

8. Teichoic acid (D-alanine substituted) export, EC 7.5.2.4
   Peptidoglycan polymer (n-1 subunits) + Prenol-45n teichoic acid-alanine substituted ⇌ H+ + Undecaprenylphosphate + glycerol teichoic acid (n=45), linked, D-ala substituted  (cytosol)
   Genes: CP118969_1_1613

Genes: CP118969_1_626, CP118969_1_1165, CP118969_1_1238, CP118969_1_1552, CP118969_1_1613, CP118969_1_423, CP118969_1_696, CP118969_1_697, CP118969_1_1283, CP118969_1_597